147206.0 (lanl/friendlyNets): genome-scale metabolic model of Collinsella stercoris
File 147206.0.xml in the GitHub repository lanl/friendlyNets.

The model has 851 reactions, 812 metabolites and 556 genes. Metabolites by compartment: cytosol 727, extracellular space 85.
The model file names no subsystems; reactions are grouped by the subsystem or pathway that their identifiers have in BiGG, VMH, KEGG or MetaCyc, so a group may be only a fragment of its pathway.

Subsystems (reactions, genes):
- Reactions with no subsystem: 202, 164
- Transport: 90, 101
- Exchange and demand reactions: 88, 0
- Purine metabolism: 64, 37
- Pyrimidine metabolism: 43, 31
- Arginine and proline metabolism: 18, 12
- Porphyrin and chlorophyll metabolism: 16, 1
- Glycine, serine and threonine metabolism: 15, 13
- Alanine, aspartate and glutamate metabolism: 14, 20
- Nicotinate and nicotinamide metabolism: 14, 11
- Cysteine and methionine metabolism: 13, 12
- Pentose phosphate pathway: 13, 12
- Glycolysis / Gluconeogenesis: 12, 25
- Phenylalanine, tyrosine and tryptophan biosynthesis: 12, 11
- Amino sugar and nucleotide sugar metabolism: 12, 18
- Folate biosynthesis: 11, 7
- Terpenoid backbone biosynthesis: 11, 6
- Galactose metabolism: 11, 15
- Ubiquinone and other terpenoid-quinone biosynthesis: 11, 4
- Starch and sucrose metabolism: 9, 10
- Pantothenate and CoA biosynthesis: 9, 6
- Histidine metabolism: 9, 9
- biotin biosynthesis I: 9, 0
- One carbon pool by folate: 8, 6
- Peptidoglycan biosynthesis: 7, 5
- Pyruvate metabolism: 6, 9
- Thiamine metabolism: 6, 4
- Vitamin B6 metabolism: 6, 4
- molybdenum cofactor biosynthesis: 6, 6
- Streptomycin biosynthesis: 5, 5
- Methane metabolism: 5, 4
- Fructose and mannose metabolism: 5, 9
- Propanoate metabolism: 5, 6
- Biotin metabolism: 5, 1
- Carbon fixation in photosynthetic organisms: 4, 7
- Lysine biosynthesis: 4, 3
- Citrate cycle (TCA cycle): 4, 3
- Glycerolipid metabolism: 3, 4
- Glycerophospholipid metabolism: 3, 2
- Valine, leucine and isoleucine degradation: 3, 1
- superpathway of chorismate metabolism: 3, 1
- Fatty acid biosynthesis: 3, 2
- D-Glutamine and D-glutamate metabolism: 3, 3
- ubiquinol-8 biosynthesis (eukaryotic): 3, 0
- glycine biosynthesis II: 3, 0
- Taurine and hypotaurine metabolism: 2, 2
- Phenylalanine metabolism: 2, 5
- Riboflavin metabolism: 2, 1
- ATP biosynthesis: 2, 8
- D-Alanine metabolism: 2, 3
- L-methionine biosynthesis I: 2, 0
- S-adenosyl-L-methionine cycle I: 1, 1
- (aminomethyl)phosphonate degradation: 1, 1
- poly(ribitol phosphate) wall teichoic acid biosynthesis I (B. subtilis): 1, 1
- Steroid hormone biosynthesis: 1, 4
- Pentose and glucuronate interconversions: 1, 1
- 2-deoxy-D-glucose 6-phosphate degradation: 1, 2
- Aminoacyl-tRNA biosynthesis: 1, 1
- rubber biosynthesis: 1, 1
- Butanoate metabolism: 1, 1
- glycerol degradation V: 1, 1
- Glutathione metabolism: 1, 2
- superpathway of methylglyoxal degradation: 1, 1
- ophiobolin F biosynthesis: 1, 1
- Sulfur metabolism: 1, 1
- enterobacterial common antigen biosynthesis: 1, 1
- Glyoxylate and dicarboxylate metabolism: 1, 3
- Aminobenzoate degradation: 1, 1
- Lipopolysaccharide biosynthesis: 1, 1
- 9-decynoate biosynthesis: 1, 1
- sedoheptulose bisphosphate bypass: 1, 1
- methylerythritol phosphate pathway I: 1, 1
- UDP-N-acetyl-beta-L-fucosamine biosynthesis: 1, 1
- glycogen degradation I: 1, 1
- Nitrogen metabolism: 1, 0
- Lysine degradation: 1, 0
- Valine, leucine and isoleucine biosynthesis: 1, 0
- Tryptophan metabolism: 1, 0
- L-lysine degradation VII: 1, 0
- aerobic respiration I (cytochrome c): 1, 0
- pyridoxal 5'-phosphate biosynthesis II: 1, 0
- L-histidine degradation V: 1, 0
- mixed acid fermentation: 1, 0
- L-cysteine degradation II: 1, 0

Biomass reaction biomass: 0.00719528 Siroheme + 0.00719528 Calomide + 0.0251172 Phosphatidylglycerol dioctadecanoyl + 0.00309563 Stearoyllipoteichoic acid (n=24), linked, glucose substituted + 0.0251172 phosphatidylethanolamine dioctadecanoyl + 0.00719528 Putrescine + 0.0251172 Stearoylcardiolipin (B. subtilis) + 0.00719528 Spermidine + 0.00719528 TPP + 0.00309563 tcam + 0.00719528 Ca2+ + 0.00719528 Zn2+ + 0.00719528 Cl- + 0.323695 L-Lysine + 0.00719528 2-Demethylmenaquinone 8 + 0.0116907 dGTP + 0.00719528 S-Adenosyl-L-methionine + 0.409331 Glycine + 0.176189 L-Phenylalanine + RNA transcription + Protein biosynthesis + 0.161028 L-Proline + 0.00719528 Mn2+ + 0.00719528 Tetrahydrofolate + 0.00719528 FAD + 0.0544956 L-Tryptophan + 0.0151845 TTP + 0.0424026 GTP + 0.00309563 glycerol teichoic acid (n=45), linked, unsubstituted + 0.11104 L-Tyrosine + 0.186842 L-Threonine + 0.00309563 Stearoyllipoteichoic acid (n=24), linked, unsubstituted + 0.267561 L-Alanine + 0.00719528 Sulfate + 0.0261242 CTP + 0.261005 L-Glutamine + 41.2914 ATP + 0.00719528 NADP + 0.056954 L-Cysteine + 0.00719528 Fe2+ + 0.00719528 BIOT + 0.193398 L-Arginine + 0.00719528 Heme + 0.34746 L-Leucine + 0.00719528 UDP-N-acetylglucosamine + 0.00719528 CoA + 0.00719528 ACP + 0.00309563 Stearoyllipoteichoic acid (n=24), linked, N-acetyl-D-glucosamine + 0.148326 L-Aspartate + 0.00309563 glycerol teichoic acid (n=45), linked, D-ala substituted + 0.00719528 Mg + 0.00309563 Bactoprenyl diphosphate + 0.00719528 NAD + DNA replication + 0.261005 L-Glutamate + 0.00309563 Peptidoglycan polymer (n subunits) + 0.0151845 dATP + 0.00719528 FMN + 0.00719528 K+ + 0.216753 L-Serine + 0.00719528 GSH + 0.00719528 Menaquinone 8 + 0.307716 L-Valine + 0.148326 L-Asparagine + 41.257 H+ + 0.00309563 Stearoyllipoteichoic acid (n=24), linked, D-alanine substituted + 0.0819482 L-Histidine + 0.113498 L-Methionine + 0.0116907 dCTP + 0.00719528 Riboflavin + 0.270429 L-Isoleucine + 0.0282247 UTP + 0.00719528 5-Methyltetrahydrofolate + 0.00719528 fe3 + 0.00719528 10-Formyltetrahydrofolate + 0.00309563 glycerol teichoic acid (n=45), linked, glucose substituted + 0.00719528 Ubiquinone-8 + 0.00719528 Co2+ + 0.00719528 Cu2+ + 0.00719528 Pyridoxal phosphate => 0.00719528 Cobinamide + 0.00719528 Dimethylbenzimidazole + Biomass + 41.2498 Phosphate + 0.00719528 apo-ACP + 41.257 ADP + 0.0123825 Peptidoglycan polymer (n-1 subunits) + 45.354 H2O + 0.184897 PPi